Transport reactions in Homo sapiens (part 7 of 33)
Subsystem of ecModel_batch (SysBioChalmers/EnzymeConstrained_humanModels), a genome-scale metabolic model of Homo sapiens. It holds 8155 reactions and 606 genes.

1224. Coprostanol transport via sodium cotransport
   2 Na+ [extracellular] + Coprostanol [extracellular] → 2 Na+ [cytosol] + Coprostanol [cytosol]
   Genes: SLC10A1 or SLC10A2

1225. Deoxycholic acid 3-sulfate transport via bicarbonate countertransport (reversible)
   HCO3- [extracellular] + Deoxycholic acid 3-sulfate [cytosol] → HCO3- [cytosol] + Deoxycholic acid 3-sulfate [extracellular]
   Genes: SLCO1B3 or SLCO1B1

1226. Deoxycholic acid 3-sulfate transport via bicarbonate countertransport
   HCO3- [cytosol] + Deoxycholic acid 3-sulfate [extracellular] → HCO3- [extracellular] + Deoxycholic acid 3-sulfate [cytosol]
   Genes: SLCO1B3 or SLCO1B1

1227. Deoxycholic acid 3-sulfate ABC bile acid transporter
   ATP [cytosol] + H2O [cytosol] + Deoxycholic acid 3-sulfate [cytosol] → ADP [cytosol] + H+ [cytosol] + Pi [cytosol] + Deoxycholic acid 3-sulfate [extracellular]
   Genes: ABCC2 or ABCC3 or ABCG2 or ABCC4

1228. Glycocholic acid 3-sulfate transport via bicarbonate countertransport (reversible)
   HCO3- [extracellular] + Glycocholic acid 3-sulfate [cytosol] → HCO3- [cytosol] + Glycocholic acid 3-sulfate [extracellular]
   Genes: SLCO1B3 or SLCO1B1

1229. Glycocholic acid 3-sulfate transport via bicarbonate countertransport
   HCO3- [cytosol] + Glycocholic acid 3-sulfate [extracellular] → HCO3- [extracellular] + Glycocholic acid 3-sulfate [cytosol]
   Genes: SLCO1B3 or SLCO1B1

1230. Glycocholic acid 3-sulfate ABC bile acid transporter
   ATP [cytosol] + H2O [cytosol] + Glycocholic acid 3-sulfate [cytosol] → ADP [cytosol] + H+ [cytosol] + Pi [cytosol] + Glycocholic acid 3-sulfate [extracellular]
   Genes: ABCC2 or ABCC3 or ABCG2 or ABCC4

1231. Glycochenodeoxycholic acid 3-sulfate via bicarbonate countertransport (reversible)
   HCO3- [extracellular] + Glycochenodeoxycholic acid 3-sulfate [cytosol] → HCO3- [cytosol] + Glycochenodeoxycholic acid 3-sulfate [extracellular]
   Genes: SLCO1B3 or SLCO1B1

1232. Glycochenodeoxycholic acid 3-sulfate via bicarbonate countertransport
   HCO3- [cytosol] + Glycochenodeoxycholic acid 3-sulfate [extracellular] → HCO3- [extracellular] + Glycochenodeoxycholic acid 3-sulfate [cytosol]
   Genes: SLCO1B3 or SLCO1B1

1233. Glycochenodeoxycholic acid 3-sulfate ABC bile acid transporter
   ATP [cytosol] + H2O [cytosol] + Glycochenodeoxycholic acid 3-sulfate [cytosol] → ADP [cytosol] + H+ [cytosol] + Pi [cytosol] + Glycochenodeoxycholic acid 3-sulfate [extracellular]
   Genes: ABCC2 or ABCC3 or ABCG2 or ABCC4

1234. Glycodeoxycholic acid 3-sulfate via bicarbonate countertransport (reversible)
   HCO3- [extracellular] + Glycodeoxycholic acid 3-sulfate [cytosol] → HCO3- [cytosol] + Glycodeoxycholic acid 3-sulfate [extracellular]
   Genes: SLCO1B3 or SLCO1B1

1235. Glycodeoxycholic acid 3-sulfate via bicarbonate countertransport
   HCO3- [cytosol] + Glycodeoxycholic acid 3-sulfate [extracellular] → HCO3- [extracellular] + Glycodeoxycholic acid 3-sulfate [cytosol]
   Genes: SLCO1B3 or SLCO1B1

1236. Glycodeoxycholic acid 3-sulfate ABC bile acid transporter
   ATP [cytosol] + H2O [cytosol] + Glycodeoxycholic acid 3-sulfate [cytosol] → ADP [cytosol] + H+ [cytosol] + Pi [cytosol] + Glycodeoxycholic acid 3-sulfate [extracellular]
   Genes: ABCC2 or ABCC3 or ABCG2 or ABCC4

1237. Glycoursodeoxycholic acid 3-sulfate via bicarbonate countertransport (reversible)
   HCO3- [extracellular] + Glycoursodeoxycholic acid 3-sulfate [cytosol] → HCO3- [cytosol] + Glycoursodeoxycholic acid 3-sulfate [extracellular]
   Genes: SLCO1B3 or SLCO1B1

1238. Glycoursodeoxycholic acid 3-sulfate via bicarbonate countertransport
   HCO3- [cytosol] + Glycoursodeoxycholic acid 3-sulfate [extracellular] → HCO3- [extracellular] + Glycoursodeoxycholic acid 3-sulfate [cytosol]
   Genes: SLCO1B3 or SLCO1B1

1239. Glycoursodeoxycholic acid 3-sulfate ABC bile acid transporter
   ATP [cytosol] + H2O [cytosol] + Glycoursodeoxycholic acid 3-sulfate [cytosol] → ADP [cytosol] + H+ [cytosol] + Pi [cytosol] + Glycoursodeoxycholic acid 3-sulfate [extracellular]
   Genes: ABCC2 or ABCC3 or ABCG2 or ABCC4

1240. hyocholic acid transport via bicarbonate countertransport (reversible)
   HCO3- [extracellular] + Hyocholic acid; gamma-Muricholate [cytosol] → HCO3- [cytosol] + Hyocholic acid; gamma-Muricholate [extracellular]
   Genes: SLCO1B3 or SLCO1B1 or SLC51A or SLC51B

1241. hyocholic acid transport via bicarbonate countertransport
   HCO3- [cytosol] + Hyocholic acid; gamma-Muricholate [extracellular] → HCO3- [extracellular] + Hyocholic acid; gamma-Muricholate [cytosol]
   Genes: SLCO1B3 or SLCO1B1 or SLC51A or SLC51B

1242. hyocholic acid ABC bile acid transporter
   ATP [cytosol] + H2O [cytosol] + Hyocholic acid; gamma-Muricholate [cytosol] → ADP [cytosol] + H+ [cytosol] + Pi [cytosol] + Hyocholic acid; gamma-Muricholate [extracellular]
   Genes: ABCC2 or ABCB11 or ABCC3

1243. hyocholic acid transport via sodium cotransport
   2 Na+ [extracellular] + Hyocholic acid; gamma-Muricholate [extracellular] → 2 Na+ [cytosol] + Hyocholic acid; gamma-Muricholate [cytosol]
   Genes: SLC10A1 or SLC10A2

1244. Bile salt transport (hyocholic acid)
   Hyocholic acid; gamma-Muricholate [cytosol] → Hyocholic acid; gamma-Muricholate [endoplasmic reticulum]

1245. Bile salt transport (hyocholic acid) (reversible)
   Hyocholic acid; gamma-Muricholate [endoplasmic reticulum] → Hyocholic acid; gamma-Muricholate [cytosol]

1246. Isochenodeoxycholic acid transport via bicarbonate countertransport (reversible)
   HCO3- [extracellular] + Isochenodeoxycholic acid; 3beta,7alpha-Dihydroxy-5beta-cholanic acid [cytosol] → HCO3- [cytosol] + Isochenodeoxycholic acid; 3beta,7alpha-Dihydroxy-5beta-cholanic acid [extracellular]
   Genes: SLCO1B3 or SLCO1B1 or SLC51A or SLC51B

1247. Isochenodeoxycholic acid transport via bicarbonate countertransport
   HCO3- [cytosol] + Isochenodeoxycholic acid; 3beta,7alpha-Dihydroxy-5beta-cholanic acid [extracellular] → HCO3- [extracellular] + Isochenodeoxycholic acid; 3beta,7alpha-Dihydroxy-5beta-cholanic acid [cytosol]
   Genes: SLCO1B3 or SLCO1B1 or SLC51A or SLC51B

1248. Isochenodeoxycholic acid ABC bile acid transporter
   ATP [cytosol] + H2O [cytosol] + Isochenodeoxycholic acid; 3beta,7alpha-Dihydroxy-5beta-cholanic acid [cytosol] → ADP [cytosol] + H+ [cytosol] + Pi [cytosol] + Isochenodeoxycholic acid; 3beta,7alpha-Dihydroxy-5beta-cholanic acid [extracellular]
   Genes: ABCC2 or ABCB11 or ABCC3 or ABCC4

1249. Isochenodeoxycholic acid transport via sodium cotransport
   2 Na+ [extracellular] + Isochenodeoxycholic acid; 3beta,7alpha-Dihydroxy-5beta-cholanic acid [extracellular] → 2 Na+ [cytosol] + Isochenodeoxycholic acid; 3beta,7alpha-Dihydroxy-5beta-cholanic acid [cytosol]
   Genes: SLC10A1 or SLC10A2

1250. Isocholic acid transport via bicarbonate countertransport (reversible)
   HCO3- [extracellular] + Isochenodeoxycholic acid; 3beta,7alpha,12alpha-Trihydroxy-5beta-cholanic acid [cytosol] → HCO3- [cytosol] + Isochenodeoxycholic acid; 3beta,7alpha,12alpha-Trihydroxy-5beta-cholanic acid [extracellular]
   Genes: SLCO1B3 or SLCO1B1 or SLC51A or SLC51B

1251. Isocholic acid transport via bicarbonate countertransport
   HCO3- [cytosol] + Isochenodeoxycholic acid; 3beta,7alpha,12alpha-Trihydroxy-5beta-cholanic acid [extracellular] → HCO3- [extracellular] + Isochenodeoxycholic acid; 3beta,7alpha,12alpha-Trihydroxy-5beta-cholanic acid [cytosol]
   Genes: SLCO1B3 or SLCO1B1 or SLC51A or SLC51B

1252. Isocholic acid ABC bile acid transporter
   ATP [cytosol] + H2O [cytosol] + Isochenodeoxycholic acid; 3beta,7alpha,12alpha-Trihydroxy-5beta-cholanic acid [cytosol] → ADP [cytosol] + H+ [cytosol] + Pi [cytosol] + Isochenodeoxycholic acid; 3beta,7alpha,12alpha-Trihydroxy-5beta-cholanic acid [extracellular]
   Genes: ABCC2 or ABCB11 or ABCC3 or ABCC4

1253. Isocholic acid transport via sodium cotransport
   2 Na+ [extracellular] + Isochenodeoxycholic acid; 3beta,7alpha,12alpha-Trihydroxy-5beta-cholanic acid [extracellular] → 2 Na+ [cytosol] + Isochenodeoxycholic acid; 3beta,7alpha,12alpha-Trihydroxy-5beta-cholanic acid [cytosol]
   Genes: SLC10A1 or SLC10A2

1254. Lithocholic acid 3-sulfate transport via bicarbonate countertransport (reversible)
   HCO3- [extracellular] + Lithocholic acid 3-sulfate [cytosol] → HCO3- [cytosol] + Lithocholic acid 3-sulfate [extracellular]
   Genes: SLCO1B3 or SLCO1B1

1255. Lithocholic acid 3-sulfate transport via bicarbonate countertransport
   HCO3- [cytosol] + Lithocholic acid 3-sulfate [extracellular] → HCO3- [extracellular] + Lithocholic acid 3-sulfate [cytosol]
   Genes: SLCO1B3 or SLCO1B1

1256. Lithocholic acid 3-sulfate ABC bile acid transporter
   ATP [cytosol] + H2O [cytosol] + Lithocholic acid 3-sulfate [cytosol] → ADP [cytosol] + H+ [cytosol] + Pi [cytosol] + Lithocholic acid 3-sulfate [extracellular]
   Genes: ABCC2 or ABCC3 or ABCG2 or ABCC4

1257. Taurocholic acid 3-sulfate transport via bicarbonate countertransport (reversible)
   HCO3- [extracellular] + Taurocholic acid 3-sulfate [cytosol] → HCO3- [cytosol] + Taurocholic acid 3-sulfate [extracellular]
   Genes: SLCO1B3 or SLCO1B1

1258. HMR_6207
   HCO3- [cytosol] + prostaglandin G2 [extracellular] + S-glutathionyl-ethacrynic acid [cytosol] → HCO3- [extracellular] + prostaglandin G2 [cytosol] + S-glutathionyl-ethacrynic acid [extracellular]
   Genes: SLCO1B1

1259. Taurochenodeoxycholic acid 3-sulfate transport via bicarbonate countertransport (reversible)
   HCO3- [extracellular] + Taurochenodeoxycholic acid 3-sulfate [cytosol] → HCO3- [cytosol] + Taurochenodeoxycholic acid 3-sulfate [extracellular]
   Genes: SLCO1B3 or SLCO1B1

1260. HMR_6209
   HCO3- [cytosol] + prostaglandin H2 [extracellular] + S-glutathionyl-2-4-dinitrobenzene [cytosol] → HCO3- [extracellular] + prostaglandin H2 [cytosol] + S-glutathionyl-2-4-dinitrobenzene [extracellular]
   Genes: SLCO1B1

1261. Taurodeoxycholic acid 3-sulfate transport via bicarbonate countertransport (reversible)
   HCO3- [extracellular] + Taurodeoxycholic acid 3-sulfate [cytosol] → HCO3- [cytosol] + Taurodeoxycholic acid 3-sulfate [extracellular]
   Genes: SLCO1B3 or SLCO1B1

1262. HMR_6210
   HCO3- [cytosol] + prostaglandin H2 [extracellular] + S-glutathionyl-ethacrynic acid [cytosol] → HCO3- [extracellular] + prostaglandin H2 [cytosol] + S-glutathionyl-ethacrynic acid [extracellular]
   Genes: SLCO1B1

1263. taurohyocholic acid transport via bicarbonate countertransport (reversible)
   HCO3- [extracellular] + Taurohyocholic acid; N-(3alpha,6alpha,7alpha-Trihydroxy-5beta-cholan-24-oyl)taurine [cytosol] → HCO3- [cytosol] + Taurohyocholic acid; N-(3alpha,6alpha,7alpha-Trihydroxy-5beta-cholan-24-oyl)taurine [extracellular]
   Genes: SLCO1B3 or SLCO1B1 or SLC51A or SLC51B

1264. HMR_6212
   HCO3- [cytosol] + prostaglandin I2 [extracellular] + S-glutathionyl-2-4-dinitrobenzene [cytosol] → HCO3- [extracellular] + prostaglandin I2 [cytosol] + S-glutathionyl-2-4-dinitrobenzene [extracellular]
   Genes: SLCO1B1

1265. Tauroursodeoxycholic acid 3-sulfate transport via bicarbonate countertransport (reversible)
   HCO3- [extracellular] + Tauroursodeoxycholic acid 3-sulfate [cytosol] → HCO3- [cytosol] + Tauroursodeoxycholic acid 3-sulfate [extracellular]
   Genes: SLCO1B3 or SLCO1B1

1266. HMR_6213
   HCO3- [cytosol] + prostaglandin I2 [extracellular] + S-glutathionyl-ethacrynic acid [cytosol] → HCO3- [extracellular] + prostaglandin I2 [cytosol] + S-glutathionyl-ethacrynic acid [extracellular]
   Genes: SLCO1B1

1267. Ursocholic acid transport via bicarbonate countertransport (reversible)
   HCO3- [extracellular] + Ursocholic acid; 3alpha,7beta,12alpha-Trihydroxy-5beta-cholan-24-oic acid; 3alpha,7beta,12alpha-Trihydroxy-5beta-cholanic acid; 7beta-Hydroxyisocholic acid; 7-Epicholic acid [cytosol] → HCO3- [cytosol] + Ursocholic acid; 3alpha,7beta,12alpha-Trihydroxy-5beta-cholan-24-oic acid; 3alpha,7beta,12alpha-Trihydroxy-5beta-cholanic acid; 7beta-Hydroxyisocholic acid; 7-Epicholic acid [extracellular]
   Genes: SLCO1B3 or SLCO1B1 or SLC51A or SLC51B

1268. HMR_6532
   2 chloride [extracellular] + HCO3- [cytosol] → 2 chloride [cytosol] + HCO3- [extracellular]
   Genes: SLC4A8 or SLC4A10 or SLC26A6

1269. Ursodeoxycholic acid 3-sulfate transport via bicarbonate countertransport (reversible)
   HCO3- [extracellular] + Ursodeoxycholic acid 3-sulfate [cytosol] → HCO3- [cytosol] + Ursodeoxycholic acid 3-sulfate [extracellular]
   Genes: SLCO1B3 or SLCO1B1

1270. HMR_6534
   chloride [extracellular] + 2 HCO3- [cytosol] → chloride [cytosol] + 2 HCO3- [extracellular]
   Genes: SLC26A8 or SLC26A7 or SLC26A2 or SLC26A9

1271. Ursodeoxycholic acid transport via bicarbonate countertransport (reversible)
   HCO3- [extracellular] + ursodeoxycholate [cytosol] → HCO3- [cytosol] + ursodeoxycholate [extracellular]
   Genes: SLCO1B3 or SLCO1B1 or SLC51A or SLC51B

1272. HMR_7651
   estradiol-17beta 3-glucuronide [extracellular] + HCO3- [cytosol] → estradiol-17beta 3-glucuronide [cytosol] + HCO3- [extracellular]
   Genes: SLCO1A2 or SLCO4A1 or SLCO1B3 or SLCO1B1 or SLCO1C1

1273. HMR_7650
   ATP [cytosol] + estradiol-17beta 3-glucuronide [cytosol] + H2O [cytosol] → ADP [cytosol] + estradiol-17beta 3-glucuronide [extracellular] + H+ [cytosol] + Pi [cytosol]
   Genes: ABCC4

1274. 17Beta-Estradiol 3-Glucosiduronic Acid Transport by ABCa8
   ATP [cytosol] + estradiol-17beta 3-glucuronide [extracellular] + H2O [cytosol] → ADP [cytosol] + estradiol-17beta 3-glucuronide [cytosol] + H+ [cytosol] + Pi [cytosol]
   Genes: ABCA8

1275. HMR_7649
   estradiol-17beta 3-glucuronide [cytosol] → estradiol-17beta 3-glucuronide [endoplasmic reticulum]
   Genes: SLCO1A2 or SLCO4A1 or SLCO1B3 or SLCO1B1 or SLCO1C1

1276. (reversible)
   estradiol-17beta 3-glucuronide [endoplasmic reticulum] → estradiol-17beta 3-glucuronide [cytosol]
   Genes: SLCO1A2 or SLCO4A1 or SLCO1B3 or SLCO1B1 or SLCO1C1

1277. HMR_7902
   2 HCO3- [cytosol] + oxalate [extracellular] → 2 HCO3- [extracellular] + oxalate [cytosol]
   Genes: SLC26A3 or SLC26A1 or SLC26A2

1278. HMR_6531
   2 chloride [extracellular] + oxalate [cytosol] → 2 chloride [cytosol] + oxalate [extracellular]
   Genes: SLC26A6

1279. HMR_8736
   oxalate [cytosol] + 2 sulfate [extracellular] → oxalate [extracellular] + 2 sulfate [cytosol]
   Genes: SLC26A6

1280. HMR_1913
   2 ATP [cytosol] + 2 H2O [cytosol] + sulfate [cytosol] → 2 ADP [cytosol] + 2 H+ [cytosol] + 2 Pi [cytosol] + sulfate [extracellular]

1281. HMR_7699
   2 Na+ [extracellular] + sulfate [extracellular] → 2 Na+ [cytosol] + sulfate [cytosol]
   Genes: SLC13A1 or SLC13A4

1282. HMR_6530
   chloride [extracellular] + 2 sulfate [cytosol] → chloride [cytosol] + 2 sulfate [extracellular]
   Genes: SLC26A6

1283. HMR_7700
   3 Na+ [extracellular] + sulfate [extracellular] → 3 Na+ [cytosol] + sulfate [cytosol]
   Genes: SLC13A1

1284. HMR_7770
   sulfate [cytosol] → sulfate [lysosome]

1285. (reversible)
   sulfate [lysosome] → sulfate [cytosol]

1286. Active Transport, EC 4.1.3.6
   ATP [cytosol] + H2O [cytosol] + sulfate [cytosol] → ADP [cytosol] + H+ [cytosol] + Pi [cytosol] + sulfate [extracellular]

1287. HMR_9590
   2 H+ [extracellular] + sulfate [extracellular] → 2 H+ [cytosol] + sulfate [cytosol]
   Genes: SLC26A1 or SLC26A2

1288. Transport of 5-Hydroxyindoleacetate
   sulfate [cytosol] + 5-hydroxyindoleacetate [extracellular] → 5-hydroxyindoleacetate [cytosol] + sulfate [extracellular]
   Genes: SLC4A1

1289. Transport of 5-Hydroxyindoleacetate  (reversible)
   5-hydroxyindoleacetate [cytosol] + sulfate [extracellular] → sulfate [cytosol] + 5-hydroxyindoleacetate [extracellular]
   Genes: SLC4A1

1290. Transport of Quinolinic Acid
   sulfate [cytosol] + quinolinate [extracellular] → quinolinate [cytosol] + sulfate [extracellular]
   Genes: SLC22A6

1291. Transport of Quinolinic Acid (reversible)
   quinolinate [cytosol] + sulfate [extracellular] → sulfate [cytosol] + quinolinate [extracellular]
   Genes: SLC22A6

1292. (reversible)
   succinate [mitochondria] + sulfate [cytosol] → succinate [cytosol] + sulfate [mitochondria]
   Genes: SLC25A10

1293. HMR_4862
   Pi [mitochondria] + succinate [cytosol] → Pi [cytosol] + succinate [mitochondria]
   Genes: SLC25A10

1294. HMR_4854
   fumarate [cytosol] + succinate [mitochondria] → fumarate [mitochondria] + succinate [cytosol]
   Genes: SLC25A10

1295. (reversible)
   fumarate [mitochondria] + succinate [cytosol] → fumarate [cytosol] + succinate [mitochondria]
   Genes: SLC25A10

1296. HMR_3971
   fumarate [cytosol] + Pi [mitochondria] → fumarate [mitochondria] + Pi [cytosol]
   Genes: SLC25A10

1297. (reversible)
   fumarate [mitochondria] + malate [cytosol] → fumarate [cytosol] + malate [mitochondria]
   Genes: SLC25A11

1298. HMR_4855
   fumarate [cytosol] + malate [mitochondria] → fumarate [mitochondria] + malate [cytosol]
   Genes: SLC25A11

1299. (reversible)
   fumarate [mitochondria] + thiosulfate [cytosol] → fumarate [cytosol] + thiosulfate [mitochondria]
   Genes: SLC25A10

1300. HMR_6521
   fumarate [cytosol] + thiosulfate [mitochondria] → fumarate [mitochondria] + thiosulfate [cytosol]
   Genes: SLC25A10

1301. (reversible)
   fumarate [mitochondria] + sulfite [cytosol] → fumarate [cytosol] + sulfite [mitochondria]
   Genes: SLC25A10

1302. HMR_8741
   fumarate [cytosol] + sulfite [mitochondria] → fumarate [mitochondria] + sulfite [cytosol]
   Genes: SLC25A10

1303. (reversible)
   fumarate [mitochondria] + sulfate [cytosol] → fumarate [cytosol] + sulfate [mitochondria]
   Genes: SLC25A10

1304. HMR_8742
   fumarate [cytosol] + sulfate [mitochondria] → fumarate [mitochondria] + sulfate [cytosol]
   Genes: SLC25A10

1305. (reversible)
   malate [mitochondria] + sulfate [cytosol] → malate [cytosol] + sulfate [mitochondria]
   Genes: SLC25A10

1306. HMR_4865
   malate [cytosol] + Pi [mitochondria] → malate [mitochondria] + Pi [cytosol]
   Genes: SLC25A10

1307. HMR_3949
   malate [mitochondria] + OAA [cytosol] → malate [cytosol] + OAA [mitochondria]

1308. HMR_4867
   malate [cytosol] + sulfate [mitochondria] → malate [mitochondria] + sulfate [cytosol]
   Genes: SLC25A10

1309. HMR_6291
   H+ [cytosol] + isocitrate [cytosol] + malate [mitochondria] → H+ [mitochondria] + isocitrate [mitochondria] + malate [cytosol]
   Genes: SLC25A1

1310. HMR_4972
   citrate [cytosol] + isocitrate [mitochondria] → citrate [mitochondria] + isocitrate [cytosol]
   Genes: SLC25A1

1311. HMR 4964
   citrate [mitochondria] + H+ [mitochondria] + malate [cytosol] → citrate [cytosol] + H+ [cytosol] + malate [mitochondria]
   Genes: SLC25A1

1312. HMR_6287
   citrate [cytosol] + H+ [cytosol] + succinate [mitochondria] → citrate [mitochondria] + H+ [mitochondria] + succinate [cytosol]
   Genes: SLC25A1

1313. HMR_4971
   citrate [mitochondria] + PEP [cytosol] → citrate [cytosol] + PEP [mitochondria]
   Genes: SLC25A1

1314. HMR_6288
   citrate [cytosol] + H+ [cytosol] + oxalate [mitochondria] → citrate [mitochondria] + H+ [mitochondria] + oxalate [cytosol]
   Genes: SLC25A1

1315. Citratetransporter,mitochondrial
   citrate [mitochondria] → citrate [cytosol]

1316. Citrate Transport, Mitochondrial, EC 4.2.1.56
   citrate [cytosol] + malate [mitochondria] → citrate [mitochondria] + malate [cytosol]
   Genes: SLC25A1

1317. HMR_6276
   cis-aconitate [cytosol] + citrate [mitochondria] → cis-aconitate [mitochondria] + citrate [cytosol]
   Genes: SLC25A1

1318. HMR_6298
   cis-aconitate [mitochondria] + PEP [cytosol] → cis-aconitate [cytosol] + PEP [mitochondria]
   Genes: SLC25A1

1319. HMR_6277
   cis-aconitate [cytosol] + isocitrate [mitochondria] → cis-aconitate [mitochondria] + isocitrate [cytosol]
   Genes: SLC25A1

1320. Mitochondrial Carrier (Mc) Tcdb:2.A.29.7.2
   cis-aconitate [mitochondria] + succinate [cytosol] → cis-aconitate [cytosol] + succinate [mitochondria]
   Genes: SLC25A1

1321. HMR_6294
   cis-aconitate [cytosol] + H+ [cytosol] + succinate [mitochondria] → cis-aconitate [mitochondria] + H+ [mitochondria] + succinate [cytosol]
   Genes: SLC25A1

1322. Mitochondrial Carrier (Mc) Tcdb:2.A.29.7.2
   cis-aconitate [mitochondria] + malate [cytosol] → cis-aconitate [cytosol] + malate [mitochondria]
   Genes: SLC25A1

1323. HMR_6295
   cis-aconitate [cytosol] + H+ [cytosol] + malate [mitochondria] → cis-aconitate [mitochondria] + H+ [mitochondria] + malate [cytosol]
   Genes: SLC25A1

1324. Mitochondrial Carrier (Mc) Tcdb:2.A.29.7.2
   cis-aconitate [mitochondria] + oxalate [cytosol] → cis-aconitate [cytosol] + oxalate [mitochondria]
   Genes: SLC25A1

1325. HMR_6296
   cis-aconitate [cytosol] + H+ [cytosol] + oxalate [mitochondria] → cis-aconitate [mitochondria] + H+ [mitochondria] + oxalate [cytosol]
   Genes: SLC25A1

1326. (reversible)
   cis-aconitate [mitochondria] + citrate [cytosol] → cis-aconitate [cytosol] + citrate [mitochondria]
   Genes: SLC25A1

1327. Transport of Cis-Aconitate, Extracellular
   cis-aconitate [cytosol] + 3 Na+ [cytosol] → 3 Na+ [extracellular] + cis-aconitate [extracellular]

1328. Transport of Cis-Aconitate, Extracellular (reversible)
   3 Na+ [extracellular] + cis-aconitate [extracellular] → cis-aconitate [cytosol] + 3 Na+ [cytosol]

1329. (reversible)
   cis-aconitate [cytosol] + PEP [mitochondria] → cis-aconitate [mitochondria] + PEP [cytosol]
   Genes: SLC25A1

1330. (reversible)
   cis-aconitate [mitochondria] + isocitrate [cytosol] → cis-aconitate [cytosol] + isocitrate [mitochondria]
   Genes: SLC25A1

1331. Mitochondrial Carrier (Mc) Tcdb:2.A.29.7.2 (reversible)
   AKG [mitochondria] + cis-aconitate [cytosol] → AKG [cytosol] + cis-aconitate [mitochondria]
   Genes: SLC25A1

1332. Mitochondrial Carrier (Mc) Tcdb:2.A.29.7.2 (reversible)
   cis-aconitate [cytosol] + succinate [mitochondria] → cis-aconitate [mitochondria] + succinate [cytosol]
   Genes: SLC25A1

1333. HMR_4863
   succinate [cytosol] + sulfate [mitochondria] → succinate [mitochondria] + sulfate [cytosol]
   Genes: SLC25A10

1334. HMR_6290
   H+ [cytosol] + isocitrate [cytosol] + succinate [mitochondria] → H+ [mitochondria] + isocitrate [mitochondria] + succinate [cytosol]
   Genes: SLC25A1

1335. HMR_6297
   isocitrate [mitochondria] + PEP [cytosol] → isocitrate [cytosol] + PEP [mitochondria]
   Genes: SLC25A1

1336. HMR_6292
   H+ [cytosol] + isocitrate [cytosol] + oxalate [mitochondria] → H+ [mitochondria] + isocitrate [mitochondria] + oxalate [cytosol]
   Genes: SLC25A1

1337. Mitochondrial Carrier (Mc) Tcdb:2.A.29.7.2
   isocitrate [mitochondria] + malate [cytosol] → isocitrate [cytosol] + malate [mitochondria]
   Genes: SLC25A1

1338. HMR_6986
   isocitrate [cytosol] → isocitrate [peroxisome]

1339. (reversible)
   isocitrate [peroxisome] → isocitrate [cytosol]

1340. (reversible)
   citrate [mitochondria] + isocitrate [cytosol] → citrate [cytosol] + isocitrate [mitochondria]
   Genes: SLC25A1

1341. Mitochondrial Carrier (Mc) Tcdb:2.A.29.7.2
   citrate [cytosol] + succinate [mitochondria] → citrate [mitochondria] + succinate [cytosol]
   Genes: SLC25A1

1342. Mitochondrial Carrier (Mc) Tcdb:2.A.29.7.2
   citrate [mitochondria] + oxalate [cytosol] → citrate [cytosol] + oxalate [mitochondria]
   Genes: SLC25A1

1343. (reversible)
   citrate [cytosol] + PEP [mitochondria] → citrate [mitochondria] + PEP [cytosol]
   Genes: SLC25A1

1344. Citrate Transport, Mitochondrial (reversible), EC 4.2.1.56
   citrate [mitochondria] + malate [cytosol] → citrate [cytosol] + malate [mitochondria]
   Genes: SLC25A1

1345. Mitochondrial Carrier (Mc) Tcdb:2.A.29.7.2 (reversible)
   citrate [cytosol] + oxalate [mitochondria] → citrate [mitochondria] + oxalate [cytosol]
   Genes: SLC25A1

1346. Mitochondrial Carrier (Mc) Tcdb:2.A.29.7.2 (reversible)
   citrate [mitochondria] + succinate [cytosol] → citrate [cytosol] + succinate [mitochondria]
   Genes: SLC25A1

1347. (reversible)
   succinate [mitochondria] + sulfite [cytosol] → succinate [cytosol] + sulfite [mitochondria]
   Genes: SLC25A10

1348. HMR_4864
   succinate [cytosol] + sulfite [mitochondria] → succinate [mitochondria] + sulfite [cytosol]
   Genes: SLC25A10

1349. Mitochondrial Carrier (Mc) Tcdb:2.A.29.7.2 (reversible)
   isocitrate [cytosol] + succinate [mitochondria] → isocitrate [mitochondria] + succinate [cytosol]
   Genes: SLC25A1

1350. Mitochondrial Carrier (Mc) Tcdb:2.A.29.7.2
   isocitrate [mitochondria] + succinate [cytosol] → isocitrate [cytosol] + succinate [mitochondria]
   Genes: SLC25A1

1351. (reversible)
   isocitrate [cytosol] + PEP [mitochondria] → isocitrate [mitochondria] + PEP [cytosol]
   Genes: SLC25A1

1352. Mitochondrial Carrier (Mc) Tcdb:2.A.29.7.2
   isocitrate [mitochondria] + oxalate [cytosol] → isocitrate [cytosol] + oxalate [mitochondria]
   Genes: SLC25A1

1353. Mitochondrial Carrier (Mc) Tcdb:2.A.29.7.2 (reversible)
   isocitrate [cytosol] + malate [mitochondria] → isocitrate [mitochondria] + malate [cytosol]
   Genes: SLC25A1

1354. HMR_4868
   malate [cytosol] + sulfite [mitochondria] → malate [mitochondria] + sulfite [cytosol]
   Genes: SLC25A10

1355. (reversible)
   malate [mitochondria] + sulfite [cytosol] → malate [cytosol] + sulfite [mitochondria]
   Genes: SLC25A10

1356. HMR_6522
   malate [cytosol] + thiosulfate [mitochondria] → malate [mitochondria] + thiosulfate [cytosol]
   Genes: SLC25A10

1357. (reversible)
   malate [mitochondria] + thiosulfate [cytosol] → malate [cytosol] + thiosulfate [mitochondria]
   Genes: SLC25A10

1358. Transport Reaction for Malate (reversible)
   malate [cytosol] → malate [peroxisome]

1359. Transport Reaction for Malate
   malate [peroxisome] → malate [cytosol]

1360. Transport of L-Malate (reversible)
   malate [cytosol] → malate [extracellular]

1361. Transport of L-Malate
   malate [extracellular] → malate [cytosol]

1362. Mitochondrial Carrier (Mc) Tcdb:2.A.29.7.2 (reversible)
   cis-aconitate [cytosol] + malate [mitochondria] → cis-aconitate [mitochondria] + malate [cytosol]
   Genes: SLC25A1

1363. Transport of Methylmalonate, Antiport with Thio-Sulphate (reversible)
   thiosulfate [cytosol] + methylmalonate [extracellular] → methylmalonate [cytosol] + thiosulfate [extracellular]

1364. HMR_3789
   methylmalonate [cytosol] → methylmalonate [mitochondria]

1365. (reversible)
   methylmalonate [mitochondria] → methylmalonate [cytosol]

1366. Transport of Methylmalonate, Antiport with Sulphite
   methylmalonate [cytosol] + sulfite [extracellular] → sulfite [cytosol] + methylmalonate [extracellular]

1367. Transport of Methylmalonate, Antiport with Sulphite (reversible)
   sulfite [cytosol] + methylmalonate [extracellular] → methylmalonate [cytosol] + sulfite [extracellular]

1368. Transport of Methylmalonate, Antiport with Sulphate
   methylmalonate [cytosol] + sulfate [extracellular] → sulfate [cytosol] + methylmalonate [extracellular]

1369. Transport of Methylmalonate, Antiport with Sulphate (reversible)
   sulfate [cytosol] + methylmalonate [extracellular] → methylmalonate [cytosol] + sulfate [extracellular]

1370. Transport of Methylmalonate, Antiport with Thio-Sulphate
   methylmalonate [cytosol] + thiosulfate [extracellular] → thiosulfate [cytosol] + methylmalonate [extracellular]

1371. Transport of Methylmalonate, Antiport with Phsophate (reversible)
   Pi [cytosol] + methylmalonate [extracellular] → methylmalonate [cytosol] + Pi [extracellular]

1372. Transport of Methylmalonate, Antiport with Phsophate
   methylmalonate [cytosol] + Pi [extracellular] → Pi [cytosol] + methylmalonate [extracellular]

1373. (reversible)
   malonate [mitochondria] + sulfate [cytosol] → malonate [cytosol] + sulfate [mitochondria]
   Genes: SLC25A10

1374. HMR 7903
   malonate [cytosol] → malonate [extracellular]

1375. (reversible)
   malonate [extracellular] → malonate [cytosol]

1376. HMR_4870
   malonate [cytosol] + Pi [mitochondria] → malonate [mitochondria] + Pi [cytosol]
   Genes: SLC25A10

1377. (reversible)
   malonate [mitochondria] + sulfite [cytosol] → malonate [cytosol] + sulfite [mitochondria]
   Genes: SLC25A10

1378. HMR_4871
   malonate [cytosol] + sulfate [mitochondria] → malonate [mitochondria] + sulfate [cytosol]
   Genes: SLC25A10

1379. (reversible)
   sulfate [cytosol] → sulfate [endoplasmic reticulum]

1380. HMR 9626
   sulfate [endoplasmic reticulum] → sulfate [cytosol]

1381. HMR_4872
   malonate [cytosol] + sulfite [mitochondria] → malonate [mitochondria] + sulfite [cytosol]
   Genes: SLC25A10

1382. HMR 3951
   Na+ [cytosol] + sulfite [cytosol] → Na+ [extracellular] + sulfite [extracellular]

1383. (reversible)
   Na+ [extracellular] + sulfite [extracellular] → Na+ [cytosol] + sulfite [cytosol]

1384. (No1)
   2 ferricytochrome C [mitochondria] + H2O [cytosol] + sulfite [cytosol] + 9.8853e-06 prot_P51687 [extracellular] → 2 ferrocytochrome C [mitochondria] + 2 H+ [cytosol] + sulfate [cytosol]
   Genes: SUOX

1385. Malonate Transport, Antiport with Chloride
   chloride [extracellular] + malonate [cytosol] → chloride [cytosol] + malonate [extracellular]

1386. Malonate Transport, Antiport with Bicarbonate (reversible)
   HCO3- [cytosol] + malonate [extracellular] → HCO3- [extracellular] + malonate [cytosol]

1387. HMR_8853
   3 Na+ [extracellular] + thiosulfate [extracellular] → 3 Na+ [cytosol] + thiosulfate [cytosol]
   Genes: SLC13A1

1388. Mitochondrial Carrier (Mc) Tcdb:2.A.29.7.2 (reversible)
   isocitrate [cytosol] + oxalate [mitochondria] → isocitrate [mitochondria] + oxalate [cytosol]
   Genes: SLC25A1

1389. HMR_6331
   oxalate [cytosol] + Pi [mitochondria] → oxalate [mitochondria] + Pi [cytosol]
   Genes: SLC25A10

1390. Mitochondrial Carrier (Mc) Tcdb:2.A.29.7.2 (reversible)
   cis-aconitate [cytosol] + oxalate [mitochondria] → cis-aconitate [mitochondria] + oxalate [cytosol]
   Genes: SLC25A1

1391. Transport of Isocitrate (reversible)
   isocitrate [cytosol] → isocitrate [extracellular]

1392. Transport of Isocitrate
   isocitrate [extracellular] → isocitrate [cytosol]

1393. HMR_6987
   succinate [cytosol] → succinate [peroxisome]

1394. (reversible)
   succinate [peroxisome] → succinate [cytosol]

1395. Transport of Fumarate (reversible)
   fumarate [cytosol] → fumarate [extracellular]

1396. Transport of Fumarate
   fumarate [extracellular] → fumarate [cytosol]

1397. HMR_8076
   2 HCO3- [cytosol] + Na+ [cytosol] → 2 HCO3- [extracellular] + Na+ [extracellular]
   Genes: SLC4A7 or SLC4A4 or SLC4A9 or SLC4A5

1398. HMR_8077
   3 HCO3- [cytosol] + Na+ [cytosol] → 3 HCO3- [extracellular] + Na+ [extracellular]
   Genes: SLC4A7 or SLC4A4 or SLC4A9 or SLC4A5

1399. HMR_8551
   HCO3- [cytosol] + leukotriene C4 [extracellular] → HCO3- [extracellular] + leukotriene C4 [cytosol]
   Genes: SLCO1B3 or SLCO1B1

1400. HMR_1082
   leukotriene C4 [cytosol] → leukotriene C4 [extracellular]
   Genes: ABCC1

1401. Leukotriene Transport by ABCa8
   ATP [cytosol] + H2O [cytosol] + leukotriene C4 [extracellular] → ADP [cytosol] + H+ [cytosol] + leukotriene C4 [cytosol] + Pi [cytosol]
   Genes: ABCA8

1402. HMR_8635
   bilirubin [extracellular] + HCO3- [cytosol] → bilirubin [cytosol] + HCO3- [extracellular]
   Genes: SLCO1B1

1403. HMR_8659
   cholate [extracellular] + HCO3- [cytosol] → cholate [cytosol] + HCO3- [extracellular]
   Genes: SLCO1A2 or SLCO1B3 or SLCO1B1

1404. HMR_1850
   cholate [cytosol] → cholate [endoplasmic reticulum]

1405. (reversible)
   cholate [endoplasmic reticulum] → cholate [cytosol]

1406. HMR_8658
   ATP [cytosol] + cholate [cytosol] + H2O [cytosol] → ADP [cytosol] + cholate [extracellular] + H+ [cytosol] + Pi [cytosol]
   Genes: ABCB11 or ABCC3

1407. HMR_8660
   cholate [extracellular] + 2 Na+ [extracellular] → cholate [cytosol] + 2 Na+ [cytosol]
   Genes: SLC10A1 or SLC10A2

1408. HMR_8879
   glycocholate [extracellular] + HCO3- [cytosol] → glycocholate [cytosol] + HCO3- [extracellular]
   Genes: SLCO1A2 or SLCO1B3 or SLCO1B1

1409. HMR_1852
   glycocholate [cytosol] + lepidimoide [cytosol] → glycocholate [extracellular] + lepidimoide [extracellular]
   Genes: SLC10A1

1410. Bile Acid Intracellular Transport, EC 2.4.1.88
   glycocholate [extracellular] → glycocholate [cytosol]

1411. Bile Acid Intracellular Transport (reversible), EC 2.4.1.88
   glycocholate [cytosol] → glycocholate [extracellular]

1412. (reversible)
   glycocholate [extracellular] + lepidimoide [extracellular] → glycocholate [cytosol] + lepidimoide [cytosol]
   Genes: SLC10A1

1413. Bile Acid Intracellular Transport (reversible)
   glycocholate [cytosol] → glycocholate [peroxisome]

1414. Bile Acid Intracellular Transport
   glycocholate [peroxisome] → glycocholate [cytosol]

1415. HMR_1859
   glycochenodeoxycholate [cytosol] + lepidimoide [cytosol] → glycochenodeoxycholate [extracellular] + lepidimoide [extracellular]

1416. Bile Acid Intracellular Transport, EC 1.14.19.1
   glycochenodeoxycholate [extracellular] → glycochenodeoxycholate [cytosol]

1417. Bile Acid Intracellular Transport (reversible), EC 1.14.19.1
   glycochenodeoxycholate [cytosol] → glycochenodeoxycholate [extracellular]

1418. (reversible)
   glycochenodeoxycholate [extracellular] + lepidimoide [extracellular] → glycochenodeoxycholate [cytosol] + lepidimoide [cytosol]

1419. Bile Acid Intracellular Transport (reversible), EC 1.14.19.1
   glycochenodeoxycholate [cytosol] → glycochenodeoxycholate [peroxisome]

1420. Bile Acid Intracellular Transport, EC 1.14.19.1
   glycochenodeoxycholate [peroxisome] → glycochenodeoxycholate [cytosol]

1421. HMR_8932
   HCO3- [cytosol] + prostaglandin D2 [extracellular] → HCO3- [extracellular] + prostaglandin D2 [cytosol]
   Genes: SLCO2A1

1422. HMR 1331
   prostaglandin D2 [cytosol] → prostaglandin D2 [endoplasmic reticulum]

1423. (reversible)
   prostaglandin D2 [endoplasmic reticulum] → prostaglandin D2 [cytosol]

1424. HMR_8933
   HCO3- [cytosol] + prostaglandin E1 [extracellular] → HCO3- [extracellular] + prostaglandin E1 [cytosol]
   Genes: SLCO2A1

1425. HMR_8934
   ATP [cytosol] + H2O [cytosol] + prostaglandin E1 [cytosol] → ADP [cytosol] + H+ [cytosol] + Pi [cytosol] + prostaglandin E1 [extracellular]
   Genes: ABCC4

1426. HMR_6268
   prostaglandin E1 [extracellular] → prostaglandin E1 [cytosol]
   Genes: SLCO2A1 or SLCO3A1

1427. HMR_8936
   HCO3- [cytosol] + prostaglandin H2 [extracellular] → HCO3- [extracellular] + prostaglandin H2 [cytosol]
   Genes: SLCO2A1

1428. HMR_6273
   prostaglandin H2 [cytosol] → prostaglandin H2 [extracellular]
   Genes: SLC22A10

1429. (reversible)
   prostaglandin H2 [extracellular] → prostaglandin H2 [cytosol]
   Genes: SLC22A10

1430. HMR 1311
   prostaglandin H2 [cytosol] → prostaglandin H2 [endoplasmic reticulum]

1431. (reversible)
   prostaglandin H2 [endoplasmic reticulum] → prostaglandin H2 [cytosol]

1432. HMR_8937
   HCO3- [cytosol] + prostaglandin I2 [extracellular] → HCO3- [extracellular] + prostaglandin I2 [cytosol]

1433. HMR_6274
   prostaglandin I2 [cytosol] → prostaglandin I2 [extracellular]
   Genes: SLC22A10

1434. (reversible)
   prostaglandin I2 [extracellular] → prostaglandin I2 [cytosol]
   Genes: SLC22A10

1435. HMR_1309
   prostaglandin I2 [cytosol] → prostaglandin I2 [endoplasmic reticulum]

1436. (reversible)
   prostaglandin I2 [endoplasmic reticulum] → prostaglandin I2 [cytosol]

1437. Formation of Prostaglandin I2
   prostaglandin I2 → 15-Keto-Prostaglandin F2A  (cytosol)

1438. Transport of 15-Keto-Prostaglandin F2A, Lactate Antiport, EC 3.1.1.4
   L-lactate [extracellular] + 15-Keto-Prostaglandin F2A [cytosol] → L-lactate [cytosol] + 15-Keto-Prostaglandin F2A [extracellular]

1439. Transport of 15-Keto-Prostaglandin F2A, Lactate Antiport (reversible), EC 3.1.1.4
   L-lactate [cytosol] + 15-Keto-Prostaglandin F2A [extracellular] → L-lactate [extracellular] + 15-Keto-Prostaglandin F2A [cytosol]

1440. Formation of Prostaglandin I2 (reversible)
   15-Keto-Prostaglandin F2A → prostaglandin I2  (cytosol)

1441. HMR_5998
   H+ [extracellular] + L-lactate [extracellular] → H+ [cytosol] + L-lactate [cytosol]
   Genes: SLC16A8 or SLC16A6 or SLC16A7 or SLC16A3 or SLC16A1 or SLC16A4 or SLC16A5

1442. HMR_6018
   L-lactate [cytosol] + pyruvate [extracellular] → L-lactate [extracellular] + pyruvate [cytosol]
   Genes: SLC16A8 or SLC16A6 or SLC16A7 or SLC16A3 or SLC16A1 or SLC16A4 or SLC16A5

1443. HMR_8515
   L-lactate [extracellular] + Na+ [extracellular] → L-lactate [cytosol] + Na+ [cytosol]
   Genes: SLC5A8

1444. HMR_6042
   L-lactate [cytosol] + propanoate [extracellular] → L-lactate [extracellular] + propanoate [cytosol]
   Genes: SLC16A8 or SLC16A6 or SLC16A7 or SLC16A3 or SLC16A1 or SLC16A4 or SLC16A5

1445. Transport of Prostaglandin A2, Lactate Antiport
   L-lactate [extracellular] + prostaglandin A2 [cytosol] → L-lactate [cytosol] + prostaglandin A2 [extracellular]

1446. HMR_6049
   L-lactate [cytosol] + retinoate [extracellular] → L-lactate [extracellular] + retinoate [cytosol]
   Genes: SLC16A8 or SLC16A6 or SLC16A7 or SLC16A3 or SLC16A1 or SLC16A4 or SLC16A5

1447. Transport of Prostaglandin J2, Lactate Antiport
   L-lactate [extracellular] + prostaglandin J2 [cytosol] → L-lactate [cytosol] + prostaglandin J2 [extracellular]

1448. HMR 9622
   L-lactate [cytosol] + urate [extracellular] → L-lactate [extracellular] + urate [cytosol]
   Genes: SLC22A12

1449. Transport of Prostaglandin E3, Lactate Antiport
   L-lactate [extracellular] + prostaglandin E3 [cytosol] → L-lactate [cytosol] + prostaglandin E3 [extracellular]

1450. HMR_5411
   H+ [cytosol] + L-lactate [cytosol] → H+ [mitochondria] + L-lactate [mitochondria]
   Genes: SLC16A1

1451. (reversible)
   H+ [mitochondria] + L-lactate [mitochondria] → H+ [cytosol] + L-lactate [cytosol]
   Genes: SLC16A1

1452. HMR_3007
   H+ [cytosol] + L-lactate [cytosol] → H+ [peroxisome] + L-lactate [peroxisome]
   Genes: SLC16A1

1453. Lactate Transport
   L-lactate [peroxisome] → L-lactate [cytosol]